One subsystem of curated_model_2017_09_19_15:38:26 (gulermalaria/iPfal17_curation), a genome-scale metabolic model of an organism or community that the file does not name: 8 reactions and 7 genes.
The model file names no subsystems; reactions are grouped by the subsystem or pathway that their identifiers have in BiGG, VMH, KEGG or MetaCyc, so a group may be only a fragment of its pathway.

1. ornithine aminotransferase, EC 2.6.1.13
   2_Oxoglutarate + Ornithine -> L Glutamate 5 semialdehyde + L_Glutamate  (cytoplasm)
   Genes: PFF0435w

2. amino-acid N-acetyltransferase, EC 2.3.1.1
   Acetyl_CoA + L_Glutamate -> N Acetyl L glutamate + Coenzyme_A + H  (cytoplasm)
   Genes: PFA0465c

3. pyrroline-5-carboxylate reductase, EC 1.5.1.2
   1 Pyrroline 5 carboxylate + 2 H + Nicotinamide adenine dinucleotide phosphate reduced -> NADP+ + L_Proline  (cytoplasm)
   Genes: MAL13P1_284

4. membrane alanyl aminopeptidase
   H2O + L_Prolinylglycine -> Glycine + L_Proline  (cytoplasm)
   Genes: MAL13P1_56

5. Adenosylmethionine decarboxylase, EC 4.1.1.50
   S Adenosyl L methionine + H -> S_Adenosylmethioninamine + CO2  (cytoplasm)
   Genes: PF10_0322

6. spermidine synthase, EC 2.5.1.16
   S_Adenosylmethioninamine + Putrescine -> 5_Methylthioadenosine + H + Spermidine  (cytoplasm)
   Genes: PF11_0301

7. Ornithine decarboxylase, EC 4.1.1.17
   H + Ornithine -> CO2 + Putrescine  (cytoplasm)
   Genes: PF10_0322

8. Carbamoyl-phosphate synthase (glutamine-hydrolysing), EC 6.3.5.5
   2 ATP + L_Glutamine + H2O + Bicarbonate -> 2 ADP + Carbamoyl_phosphate + L_Glutamate + 2 H + Phosphate  (cytoplasm)
   Genes: PF13_0044

Subsystem: Arginine and proline metabolism